One subsystem of ModelinRefCondition_2mecdp (SystemsBioinformatics/cbmpy), a genome-scale metabolic model of an organism or community that the file does not name: 67 reactions.
The model file names no subsystems; reactions are grouped by the subsystem or pathway that their identifiers have in BiGG, VMH, KEGG or MetaCyc, so a group may be only a fragment of its pathway.

reaction | equation | compartment | EC | gene rule | PMID
thiamine kinase | ATP + Thiamin -> ADP + H+ + Thiamin monophosphate | cytosol | 2.7.1.89 | - | -
4-amino-4-deoxychorismate synthase | L-Glutamine + chorismate -> L-Glutamate + 4-amino-4-deoxychorismate | cytosol | 2.6.1.85 | - | -
4-aminobenzoate synthase | 4-amino-4-deoxychorismate -> H+ + Pyruvate + 4-Aminobenzoate | cytosol | 4.1.3.38 | - | -
1-deoxy-D-xylulose 5-phosphate synthase | H+ + Pyruvate + Glyceraldehyde 3-phosphate -> CO2 + 1-deoxy-D-xylulose 5-phosphate | cytosol | 2.2.1.7 | - | -
thiazole phosphate synthesis | ATP + L-Cysteine + 1-deoxy-D-xylulose 5-phosphate + L-Tyrosine -> H+ + CO2 + H2O + Diphosphate + AMP + L-Alanine + 4-Hydroxy-benzyl alcohol + 4-Methyl-5-(2-phosphoethyl)-thiazole | cytosol | - | - | -
thiamine-phosphate diphosphorylase | H+ + 4-Methyl-5-(2-phosphoethyl)-thiazole + 2-Methyl-4-amino-5-hydroxymethylpyrimidine diphosphate -> Diphosphate + Thiamin monophosphate | cytosol | 2.5.1.3 | - | -
8-amino-7-oxononanoate synthase | H+ + L-Alanine + Pimeloyl-CoA <-> CO2 + CoA + 8-Amino-7-oxononanoate | cytosol | 2.3.1.47 | - | -
Pyridoxine 5'-phosphate synthase | NAD+ + 1-deoxy-D-xylulose 5-phosphate + O-Phospho-4-hydroxy-L-threonine -> H+ + NADH + CO2 + 2 H2O + Phosphate + Pyridoxine 5'-phosphate | cytosol | - | - | -
1-deoxy-D-xylulose reductoisomerase | H+ + NADPH + 1-deoxy-D-xylulose 5-phosphate -> NADP+ + 2-C-methyl-D-erythritol 4-phosphate | cytosol | 1.1.1.267 | - | -
2-C-methyl-D-erythritol 4-phosphate cytidylyltransferase | H+ + CTP + 2-C-methyl-D-erythritol 4-phosphate -> Diphosphate + 4-(cytidine 5'-diphospho)-2-C-methyl-D-erythritol | cytosol | 2.7.7.60 | - | -
4-(cytidine 5'-diphospho)-2-C-methyl-D-erythritol kinase | ATP + 4-(cytidine 5'-diphospho)-2-C-methyl-D-erythritol -> ADP + H+ + 2-phospho-4-(cytidine 5'-diphospho)-2-C-methyl-D-erythritol | cytosol | 2.7.1.148 | - | -
2-C-methyl-D-erythritol 2,4-cyclodiphosphate synthase | 2-phospho-4-(cytidine 5'-diphospho)-2-C-methyl-D-erythritol -> CMP + 2-C-methyl-D-erythritol 2,4-cyclodiphosphate | cytosol | 4.6.1.12 | - | -
Glutamyl-tRNA synthetase | ATP + L-Glutamate + tRNA (Glu) -> Diphosphate + AMP + L-Glutamyl-tRNA(Glu) | cytosol | 6.1.1, 6.1.1.17, 6.1.1.24 | - | -
glutamyl-tRNA reductase | H+ + NADPH + L-Glutamyl-tRNA(Glu) -> NADP+ + L-Glutamate 1-semialdehyde + tRNA (Glu) | cytosol | 1.2.1.70 | - | -
gamma-glutamylcysteine synthetase | ATP + L-Glutamate + L-Cysteine -> ADP + H+ + Phosphate + gamma-L-Glutamyl-L-cysteine | cytosol | 6.3.2.2 | - | -
glutathione synthetase | ATP + Glycine + gamma-L-Glutamyl-L-cysteine -> ADP + H+ + Phosphate + Reduced glutathione | cytosol | 6.3.2.3 | - | -
dihydrofolate synthase | ATP + L-Glutamate + Dihydropteroate -> ADP + H+ + Phosphate + 7,8-Dihydrofolate | cytosol | 6.3.2.12, 6.3.2.17 | - | -
dihydrofolate reductase | H+ + NADPH + 7,8-Dihydrofolate <-> NADP+ + 5,6,7,8-Tetrahydrofolate | cytosol | 1.5.1.3 | - | -
aspartate 1-decarboxylase | H+ + L-Aspartate -> CO2 + beta-Alanine | cytosol | 4.1.1.11, 4.1.1.15 | - | -
pantothenate synthase | ATP + beta-Alanine + (R)-Pantoate -> H+ + Diphosphate + AMP + (R)-Pantothenate | cytosol | 6.3.2.1 | - | -
pantothenate kinase | ATP + (R)-Pantothenate -> ADP + H+ + D-4'-Phosphopantothenate | cytosol | 2.7.1.33 | - | -
dephospho-CoA kinase | ATP + Dephospho-CoA -> ADP + H+ + CoA | cytosol | 2.7.1.24 | - | -
isochorismate synthase | chorismate <-> Isochorismate | cytosol | 5.4.4.2 | - | -
2-succinyl-6-hydroxy-2,4-cyclohexadiene 1-carboxylate synthase | Isochorismate + Succinate semialdehyde-thiamin diphosphate anion -> Pyruvate + Thiamine diphosphate + 2-Succinyl-6-hydroxy-2,4-cyclohexadiene-1-carboxylate | cytosol | - | - | -
O-succinylbenzoate-CoA synthase | 2-Succinyl-6-hydroxy-2,4-cyclohexadiene-1-carboxylate -> H2O + o-Succinylbenzoate | cytosol | 4.2.1.113 | - | -
o-succinylbenzoate-CoA ligase | ATP + CoA + o-Succinylbenzoate -> Diphosphate + AMP + O-Succinylbenzoyl-CoA | cytosol | 6.2.1.26 | - | -
naphthoate synthase | O-Succinylbenzoyl-CoA -> CoA + 1,4-Dihydroxy-2-naphthoate | cytosol | 4.1.3.36 | - | -
2-oxoglutarate decarboxylase | H+ + 2-Oxoglutarate + Thiamine diphosphate -> CO2 + Succinate semialdehyde-thiamin diphosphate anion | cytosol | 4.1.1.71 | - | -
nicotinamide-nucleotide adenylyltransferase | ATP + H+ + NMN -> NAD+ + Diphosphate | cytosol | 2.7.7.1, 2.7.7.18 | - | -
Biotin synthase | S-Adenosyl-L-methionine + Dethiobiotin + Sulfur -> H+ + Biotin + 5'-Deoxyadenosine + L-Methionine | cytosol | 2.8.1.6 | - | -
isopentenyl-diphosphate D-isomerase | Isopentenyl diphosphate <-> Dimethylallyl diphosphate | cytosol | 5.3.3.2 | - | -
dimethylallyltranstransferase | Dimethylallyl diphosphate + Isopentenyl diphosphate -> Diphosphate + Geranyl diphosphate | cytosol | 2.5.1.1 | - | -
geranyltranstransferase | Isopentenyl diphosphate + Geranyl diphosphate -> Diphosphate + Farnesyl diphosphate | cytosol | 2.5.1.10 | - | -
Heme O synthase | H2O + Protoheme + Farnesyl diphosphate -> Diphosphate + Heme O | cytosol | 2.5.1.- | - | -
Heme A synthase | H2O + Heme O -> 4 H+ + Heme A | cytosol | 1.3 | - | -
Adenosyl cobinamide phosphate guanyltransferase | H+ + Adenosyl cobinamide phosphate + GTP -> Adenosine-GDP-cobinamide + Diphosphate | cytosol | 2.7.7.62 | - | -
Adenosylcobalamin 5'-phosphate synthase | Adenosine-GDP-cobinamide + N1-(alpha-D-ribosyl)-5,6-dimethylbenzimidazole -> H+ + Adenosylcobalamin + GMP | cytosol | 2.7.8.26 | - | -
NAD nucleosidase | NAD+ + H2O -> H+ + ADPribose + Nicotinamide | cytosol | 3.2.2.5, 3.2.2.6, 3.5.1.- | - | -
L-aspartate oxidase | O2 + L-Aspartate -> H+ + Hydrogen peroxide + Iminoaspartate | cytosol | 1.4.3.16 | - | -
quinolinate synthase | Iminoaspartate + Dihydroxyacetone phosphate -> 2 H2O + Phosphate + Quinolinate | cytosol | 2.5.1.72 | - | -
nicotinate-nucleotide diphosphorylase (carboxylating) | 2 H+ + 5-Phospho-alpha-D-ribose 1-diphosphate + Quinolinate -> CO2 + Diphosphate + Nicotinate D-ribonucleotide | cytosol | 2.4.2.19 | - | -
5-amino-6-(5-phosphoribosylamino)uracil reductase | H+ + NADPH + 5-Amino-6-(5'-phosphoribosylamino)uracil -> NADP+ + 5-Amino-6-(5'-phosphoribitylamino)uracil | cytosol | 1.1.1.193 | - | -
pyrimidine phosphatase | H2O + 5-Amino-6-(5'-phosphoribitylamino)uracil -> Phosphate + 4-(1-D-Ribitylamino)-5-aminouracil | cytosol | 3.1.3.-, 3.1.3.104 | - | -
riboflavin synthase | 3,4-dihydroxy-2-butanone 4-phosphate + 4-(1-D-Ribitylamino)-5-aminouracil -> 2 H2O + Phosphate + 6,7-Dimethyl-8-(1-D-ribityl)lumazine | cytosol | 2.5.1.78, 2.5.1.9 | - | -
riboflavin synthase(b) | 2 6,7-Dimethyl-8-(1-D-ribityl)lumazine -> Riboflavin + 4-(1-D-Ribitylamino)-5-aminouracil | cytosol | 2.5.1.9 | - | -
riboflavin kinase | ATP + Riboflavin -> ADP + H+ + FMN | cytosol | 2.7.1.26 | - | -
FMN adenylyltransferase | ATP + H+ + FMN -> Diphosphate + FAD | cytosol | 2.7.7.2 | - | -
3,4-Dihydroxy-2-butanone-4-phosphate synthase | D-Ribulose 5-phosphate -> H+ + 3,4-dihydroxy-2-butanone 4-phosphate + Formate | cytosol | 4.1.99.12 | - | -
phosphopantothenoylcysteine decarboxylase | H+ + N-((R)-4-Phosphopantothenoyl)-L-cysteine -> CO2 + Pantetheine 4'-phosphate | cytosol | 4.1.1.36 | - | -
3-methyl-2-oxobutanoate hydroxymethyltransferase | H2O + 3-Methyl-2-oxobutanoate + 5,10-Methylenetetrahydrofolate -> 5,6,7,8-Tetrahydrofolate + 2-Dehydropantoate | cytosol | 2.1.2.11 | - | -
2-dehydropantoate 2-reductase | H+ + NADPH + 2-Dehydropantoate -> NADP+ + (R)-Pantoate | cytosol | 1.1.1.169 | - | -
porphobilinogen synthase | 2 5-Amino-4-oxopentanoate -> H+ + 2 H2O + Porphobilinogen | cytosol | 4.2.1.24 | - | -
hydroxymethylbilane synthase | H2O + 4 Porphobilinogen -> 4 Ammonium + Hydroxymethylbilane | cytosol | 2.5.1.61, 4.3.1.8 | - | -
uroporphyrinogen-III synthase | Hydroxymethylbilane -> H2O + Uroporphyrinogen III | cytosol | 4.2.1.75 | - | -
uroporphyrinogen methyltransferase | 2 S-Adenosyl-L-methionine + Uroporphyrinogen III -> H+ + 2 S-Adenosyl-L-homocysteine + dihydrosirohydrochlorin | cytosol | 2.1.1.107 | - | -
uroporphyrinogen decarboxylase (uroporphyrinogen III) | 4 H+ + Uroporphyrinogen III -> 4 CO2 + Coproporphyrinogen III | cytosol | 4.1.1.37 | - | -
coproporphyrinogen oxidase (O2 required) | 2 H+ + O2 + Coproporphyrinogen III -> 2 CO2 + 2 H2O + Protoporphyrinogen IX | cytosol | 1.3.3.3 | - | -
protoporphyrinogen oxidase (aerobic) | 1.5 O2 + Protoporphyrinogen IX -> 3 H2O + Protoporphyrin | cytosol | 1.3.3.4 | - | -
Ferrochelatase | Fe2+ + Protoporphyrin -> 2 H+ + Protoheme | cytosol | 4.99.1.1 | - | -
Oxygen Independent coproporphyrinogen-III oxidase | 2 S-Adenosyl-L-methionine + Coproporphyrinogen III -> 2 CO2 + 2 5'-Deoxyadenosine + 2 L-Methionine + Protoporphyrinogen IX | cytosol | 1.3.98.3, 1.3.99.22 | - | -
pyridoxamine 5'-phosphate oxidase | O2 + H2O + Pyridoxamine 5'-phosphate -> Ammonium + Hydrogen peroxide + Pyridoxal 5'-phosphate | cytosol | 1.4.3.5 | - | -
Octaprenyl-hydroxybenzoate decarboxylase | H+ + 3-Octaprenyl-4-hydroxybenzoate -> CO2 + 2-Octaprenylphenol | cytosol | 4.1.1.98 | - | -
NAD kinase | ATP + NAD+ -> ADP + H+ + NADP+ | cytosol | 2.7.1.23 | - | -
adenosylcobyric acid synthase (glutamine-hydrolysing) | 4 ATP + 4 H2O + Adenosyl cobyrinate diamide + 4 L-Glutamine -> 4 ADP + 4 H+ + 4 Phosphate + 4 L-Glutamate + Adenosyl cobyrinate hexaamide, Adenosylcobyric acid | cytosol | 6.3.5.10 | - | -
GTP cyclohydrolase I | H2O + GTP -> H+ + Formate + 2-Amino-4-hydroxy-6-(erythro-1,2,3-trihydroxypropyl)dihydropteridine triphosphate | cytosol | 3.5.4.16 | - | -
Dihydroneopterin triphosphate pyrophosphatase | H2O + 2-Amino-4-hydroxy-6-(erythro-1,2,3-trihydroxypropyl)dihydropteridine triphosphate -> H+ + Diphosphate + Dihydroneopterin monophosphate | cytosol | 3.6.1.67 | - | -
Dihydroneopterin monophosphate dephosphorylase | H2O + Dihydroneopterin monophosphate -> Phosphate + Dihydroneopterin | cytosol | 3.6.1, 3.6.1.- | - | -

Subsystem: Cofactor and Prosthetic Group Biosynthesis